Vitamin B2 metabolism in Bacteroides sp 3 1 19
Subsystem of AGORA2 Bacteroides sp 3 1 19, a genome-scale metabolic model of Bacteroides sp 3 1 19, version 2.01. It holds 14 reactions and 14 genes.

1. 3,4-Dihydroxy-2-butanone-4-phosphate synthase, EC 4.1.99.12
   D-ribulose 5-phosphate(2-) -> 3,4-dihydroxy-2-butanone 4-phosphate + Formate + proton  (cytosol)
   Genes: 469592.4.366_6.peg

2. riboflavin synthase, EC 2.5.1.9
   4-(1-D-Ribitylamino)-5-aminouracil + 3,4-dihydroxy-2-butanone 4-phosphate -> 6,7-Dimethyl-8-(1-D-ribityl)lumazine + 2 Water + hydrogenphosphate  (cytosol)
   Genes: 469592.4.3481_8.peg

3. riboflavin synthase, EC 2.5.1.9
   2 6,7-Dimethyl-8-(1-D-ribityl)lumazine -> 4-(1-D-Ribitylamino)-5-aminouracil + Riboflavin  (cytosol)
   Genes: 469592.4.3635_10.peg

4. Riboflavin Kinase, EC 2.7.1.26
   ATP + Riboflavin -> ADP + FMN + proton  (cytosol)
   Genes: 469592.4.964_17_19.peg

5. FMN Adenylyltransferase, EC 2.7.7.2
   ATP + FMN + proton -> Flavin adenine dinucleotide oxidized + Diphosphate  (cytosol)
   Genes: 469592.4.964_17_19.peg

6. FMN reductase, EC 1.5.1.29
   FMN + proton + Nicotinamide adenine dinucleotide phosphate - reduced -> Reduced FMN + Nicotinamide adenine dinucleotide phosphate  (cytosol)
   Genes: 469592.4.peg.2171

7. diaminohydroxyphosphoribosylaminopryrimidine deaminase (25drapp), EC 3.5.4.26
   2,5-Diamino-6-(ribosylamino)-4-(3H)-pyrimidinone 5-phosphate + Water + proton -> 5-Amino-6-(5-phosphoribosylamino)uracil + Ammonium  (cytosol)
   Genes: 469592.4.580_2_5.peg

8. 5-amino-6-(5-phosphoribosylamino)uracil reductase, EC 1.1.1.193
   5-Amino-6-(5-phosphoribosylamino)uracil + proton + Nicotinamide adenine dinucleotide phosphate - reduced -> 5-Amino-6-(5-phosphoribitylamino)uracil + Nicotinamide adenine dinucleotide phosphate  (cytosol)
   Genes: 469592.4.580_2_5.peg

9. pyrimidine phosphatase, EC 3.1.3.-
   5-Amino-6-(5-phosphoribitylamino)uracil + Water -> 4-(1-D-Ribitylamino)-5-aminouracil + hydrogenphosphate  (cytosol)

10. Ferroxidase, EC 1.16.3.1
   4 Fe2+ + 4 proton + O2 -> 4 Fe3+ + 2 Water  (cytosol)
   Genes: 469592.4.peg.1427 or (469592.4.peg.4294 and 469592.4.peg.4297)

11. GTP cyclohydrolase II, EC 3.5.4.25
   GTP + 3 Water -> 2,5-Diamino-6-hydroxy-4-(5-phosphoribosylamino)-pyrimidine + Formate + 2 proton + Diphosphate  (cytosol)
   Genes: 469592.4.366_6.peg

12. diaminohydroxyphosphoribosylaminopyrimidine deaminase, EC 3.5.4.26
   2,5-Diamino-6-hydroxy-4-(5-phosphoribosylamino)-pyrimidine + Water + proton -> 5-Amino-6-(5-phosphoribosylamino)uracil + Ammonium  (cytosol)
   Genes: 469592.4.peg.580

13. GTP diphosphokinase, EC 2.7.6.5
   ATP + GTP -> AMP + Guanosine 3-diphosphate 5-triphosphate + proton  (cytosol)
   Genes: 469592.4.peg.2233 or 469592.4.peg.3299

14. 5-Nucleotidase (dTMP), EC 3.1.3.35, 3.1.3.5, 3.1.3.89
   Water + NMN -> hydrogenphosphate + N-Ribosylnicotinamide  (cytosol)
   Genes: 469592.4.peg.2521 or 469592.4.peg.2755